One subsystem of agita_genomic (mishakula-group/Dechloromonas_agitata_GSM), a genome-scale metabolic model of an organism or community that the file does not name: 37 reactions and 2 genes.

- CoA-c0 + 3-Oxoadipyl-CoA-c0 => Acetyl-CoA-c0 + Succinyl-CoA-c0 in the cytosol. Succinyl-CoA:acetyl-CoA C-acyltransferase (EC 2.3.1.16), encoded by NZ_KI912532_1_2268105_2269373.
- Acetyl-CoA-c0 + Propionyl-CoA-c0 <=> CoA-c0 + 2-Methylacetoacetyl-CoA-c0 in the cytosol. acetyl-CoA:propanoyl-CoA 2-C-acetyltransferase (EC 2.3.1.16), encoded by NZ_KI912532_1_2268105_2269373.
- Acetyl-CoA-c0 + Butyryl-CoA-c0 <=> CoA-c0 + 3-Oxohexanoyl-CoA-c0 in the cytosol. butanoyl-CoA:acetyl-CoA C-butanoyltransferase (EC 2.3.1.16), encoded by NZ_KI912532_1_2268105_2269373.
- NAD-c0 + (S)-Hydroxyhexanoyl-CoA-c0 <=> H+-c0 + NADH-c0 + 3-Oxohexanoyl-CoA-c0 in the cytosol. (S)-hydroxyhexanoyl-CoA:NAD+ oxidoreductase (EC 1.1.1.35), encoded by NZ_KI912532_1_2270363_2272231.
- NAD-c0 + (S)-3-Hydroxyhexadecanoyl-CoA-c0 <=> H+-c0 + NADH-c0 + 3-Oxopalmitoyl-CoA-c0 in the cytosol. (S)-3-Hydroxyhexadecanoyl-CoA:NAD+ oxidoreductase (EC 1.1.1.35), encoded by NZ_KI912532_1_2270363_2272231.
- Acetyl-CoA-c0 + Myristoyl-CoA-c0 <=> CoA-c0 + 3-Oxopalmitoyl-CoA-c0 in the cytosol. myristoyl-CoA:acetylCoA C-myristoyltransferase (EC 2.3.1.16), encoded by NZ_KI912532_1_2268105_2269373.
- Acetyl-CoA-c0 + Octanoyl-CoA-c0 <=> CoA-c0 + 3-Oxodecanoyl-CoA-c0 in the cytosol. Octanoyl-CoA:acetyl-CoA C-acyltransferase (EC 2.3.1.16), encoded by NZ_KI912532_1_2268105_2269373.
- NAD-c0 + (S)-Hydroxydecanoyl-CoA-c0 <=> H+-c0 + NADH-c0 + 3-Oxodecanoyl-CoA-c0 in the cytosol. (S)-hydroxydecanoyl-CoA:NAD+ oxidoreductase (EC 1.1.1.35), encoded by NZ_KI912532_1_2270363_2272231.
- NAD-c0 + (S)-3-Hydroxydodecanoyl-CoA-c0 <=> H+-c0 + NADH-c0 + 3-Oxododecanoyl-CoA-c0 in the cytosol. (S)-3-hydroxydodecanoyl-CoA:NAD+ oxidoreductase (EC 1.1.1.35), encoded by NZ_KI912532_1_2270363_2272231.
- Acetyl-CoA-c0 + Decanoyl-CoA-c0 <=> CoA-c0 + 3-Oxododecanoyl-CoA-c0 in the cytosol. Decanoyl-CoA:acetyl-CoA C-acyltransferase (EC 2.3.1.16), encoded by NZ_KI912532_1_2268105_2269373.
- Acetyl-CoA-c0 + Hexanoyl-CoA <=> CoA-c0 + 3-Oxooctanoyl-CoA-c0 in the cytosol. Hexanoyl-CoA:acetyl-CoA C-acyltransferase (EC 2.3.1.16), encoded by NZ_KI912532_1_2268105_2269373.
- NAD-c0 + (S)-Hydroxyoctanoyl-CoA-c0 <=> H+-c0 + NADH-c0 + 3-Oxooctanoyl-CoA-c0 in the cytosol. (S)-hydroxyoctanoyl-CoA:NAD+ oxidoreductase (EC 1.1.1.35), encoded by NZ_KI912532_1_2270363_2272231.
- NAD-c0 + 3alpha,7alpha,24-Trihydroxy-5beta-cholestanoyl-CoA <=> H+-c0 + NADH-c0 + 3alpha,7alpha-Dihydroxy-5beta-24-oxocholestanoyl-CoA in the cytosol. 3alpha,7alpha,24-trihydroxy-5beta-cholestanoyl-CoA:NAD+ oxidoreductase (EC 1.1.1.35), encoded by NZ_KI912532_1_2270363_2272231.
- NAD-c0 + 3alpha,7alpha,12alpha,24-Tetrahydroxy-5beta-cholestanoyl-CoA-c0 <=> H+-c0 + NADH-c0 + 3alpha,7alpha,12alpha-Trihydroxy-5beta-24-oxocholestanoyl-CoA in the cytosol. 3alpha,7alpha,12alpha,24-tetrahydroxy-5beta-cholestanoyl-CoA:NAD+ oxidoreductase (EC 1.1.1.35), encoded by NZ_KI912532_1_2270363_2272231.
- NAD-c0 + (24R,25R)-3alpha,7alpha,12alpha,24-Tetrahydroxy-5beta-cholestan-26- oyl-CoA <=> H+-c0 + NADH-c0 + 3alpha,7alpha,12alpha-Trihydroxy-5beta-24-oxocholestanoyl-CoA in the cytosol. 3alpha,7alpha,12alpha,24-tetrahydroxy-5beta-cholestanoyl-CoA:NAD+ oxidoreductase (EC 1.1.1.35), encoded by NZ_KI912532_1_2270363_2272231.
- CoA-c0 + Benzoyl acetyl-CoA <=> H+-c0 + Acetyl-CoA-c0 + Benzoyl-CoA-c0 in the cytosol. rxn03796 (EC 2.3.1.16), encoded by NZ_KI912532_1_2268105_2269373.
- Acetyl-CoA-c0 + Acyl-CoA-c0 <=> CoA-c0 + 3-Oxoacyl-CoA-c0 in the cytosol. Acyl-CoA:acetyl-CoA C-acyltransferase (EC 2.3.1.16), encoded by NZ_KI912532_1_2268105_2269373.
- NAD-c0 + (S)-3-Hydroxyacyl-CoA-c0 <=> H+-c0 + NADH-c0 + 3-Oxoacyl-CoA-c0 in the cytosol. (3S)-3-Hydroxyacyl-CoA:NAD+ oxidoreductase (EC 1.1.1.35), encoded by NZ_KI912532_1_2270363_2272231.
- NAD-c0 + (Hydroxymethylphenyl)succinyl-CoA-c0 <=> H+-c0 + NADH-c0 + Benzoylsuccinyl-CoA in the cytosol. (3S)-3-Hydroxyacyl-CoA:NAD+ oxidoreductase (EC 1.1.1.35), encoded by NZ_KI912532_1_2270363_2272231.
- H+-c0 + NADH-c0 + 3-Oxoadipyl-CoA-c0 => NAD-c0 + (3S)-3-Hydroxyadipyl-CoA-c0 in the cytosol. (S)-3-hydroxyacyl-CoA:NAD+ oxidoreductase (EC 1.1.1.35), encoded by NZ_KI912532_1_2270363_2272231.
- NAD-c0 + (S)-3-Hydroxybutyryl-CoA-c0 => H+-c0 + NADH-c0 + Acetoacetyl-CoA-c0 in the cytosol. (S)-3-Hydroxybutanoyl-CoA:NAD+ oxidoreductase (EC 1.1.1.35), encoded by NZ_KI912532_1_2270363_2272231. Closed in the default model.
- H+-c0 + NADH-c0 + 3-Oxotetradecanoyl-CoA-c0 => NAD-c0 + (S)-3-Hydroxytetradecanoyl-CoA-c0 in the cytosol. (S)-3-Hydroxytetradecanoyl-CoA:NAD+ oxidoreductase (EC 1.1.1.35), encoded by NZ_KI912532_1_2270363_2272231.
- NAD-c0 + 3-Hydroxy-OPC8-CoA <=> H+-c0 + NADH-c0 + 3-Oxo-OPC8-CoA in the cytosol. rxn07680 (EC 1.1.1.35), encoded by NZ_KI912532_1_2270363_2272231.
- Acetyl-CoA-c0 + OPC6-CoA <=> CoA-c0 + 3-Oxo-OPC8-CoA in the cytosol. rxn07681 (EC 2.3.1.16), encoded by NZ_KI912532_1_2268105_2269373.
- Acetyl-CoA-c0 + Lauroyl-CoA-c0 <=> CoA-c0 + 3-Oxotetradecanoyl-CoA-c0 in the cytosol. Lauroyl-CoA:acetyl-CoA C-acyltransferase (EC 2.3.1.16), encoded by NZ_KI912532_1_2268105_2269373.
- Acetyl-CoA-c0 + OPC4-CoA <=> CoA-c0 + 3-Oxo-OPC6-CoA in the cytosol. rxn07685 (EC 2.3.1.16), encoded by NZ_KI912532_1_2268105_2269373.
- Acetyl-CoA-c0 + (+)-7-Isojasmonic acid CoA <=> CoA-c0 + 3-Oxo-OPC4-CoA in the cytosol. rxn07689 (EC 2.3.1.16), encoded by NZ_KI912532_1_2268105_2269373.
- Acetyl-CoA-c0 + (4Z,7Z,10Z,13Z,16Z,19Z)-Docosahexaenoyl-CoA <=> CoA-c0 + (6Z,9Z,12Z,15Z,18Z,21Z)-3-Oxotetracosahexa-6,9,12,15,18,21-enoyl-CoA in the cytosol. rxn07727 (EC 2.3.1.16), encoded by NZ_KI912532_1_2268105_2269373.
- Acetyl-CoA-c0 + (4Z,7Z,10Z,13Z,16Z)-Docosapentaenoyl-CoA <=> CoA-c0 + (6Z,9Z,12Z,15Z,18Z)-3-Oxotetracosapenta-6,9,12,15,18-enoyl-CoA in the cytosol. rxn07743 (EC 2.3.1.16), encoded by NZ_KI912532_1_2268105_2269373.
- CoA-c0 + 7-Methyl-3-oxo-6-octenoyl-CoA <=> Acetyl-CoA-c0 + 5-Methylhex-4-enoyl-CoA in the cytosol. 7-methyl-3-oxo-6-octenoyl-CoA:acetyl-CoA C-acyltransferase (EC 2.3.1.16), encoded by NZ_KI912532_1_2268105_2269373.
- CoA-c0 + 5-Methyl-3-oxo-4-hexenoyl-CoA <=> H+-c0 + Acetyl-CoA-c0 + Dimethylacryloyl-CoA-c0 in the cytosol. 3-methylcrotonyl-CoA:acetyl-CoA C-acyltransferase (EC 2.3.1.16), encoded by NZ_KI912532_1_2268105_2269373.
- NAD-c0 + 3-Hydroxy-OPC6-CoA <=> H+-c0 + NADH-c0 + 3-Oxo-OPC6-CoA in the cytosol. rxn07684 (EC 1.1.1.35), encoded by NZ_KI912532_1_2270363_2272231.
- NAD-c0 + 3-Hydroxy-OPC4-CoA <=> H+-c0 + NADH-c0 + 3-Oxo-OPC4-CoA in the cytosol. rxn07688 (EC 1.1.1.35), encoded by NZ_KI912532_1_2270363_2272231.
- NAD-c0 + 3-Hydroxy-5-methylhex-4-enoyl-CoA <=> H+-c0 + NADH-c0 + 5-Methyl-3-oxo-4-hexenoyl-CoA in the cytosol. 3-hydroxy-5-methylhex-4-enoyl-CoA:NAD+ oxidoreductase (EC 1.1.1.35), encoded by NZ_KI912532_1_2270363_2272231.
- NAD-c0 + (2R)-3-hydroxy-2-methylpropanoate <=> H+-c0 + NADH-c0 + (S)-Methylmalonate semialdehyde-c0 in the cytosol. 3-Hydroxy-2-methylpropanoate:NAD+ oxidoreductase (EC 1.1.1.35), encoded by NZ_KI912532_1_2270363_2272231.
- CoA-c0 + 3-Oxostearoyl-CoA-c0 => H+-c0 + Acetyl-CoA-c0 + Palmitoyl-CoA-c0 in the cytosol. 3-ketoacyl-CoA thiolase (EC 2.3.1.16), encoded by NZ_KI912532_1_2268105_2269373.
- NAD-c0 + (S)-3-Hydroxyoctadecanoyl-CoA-c0 => H+-c0 + NADH-c0 + 3-Oxostearoyl-CoA-c0 in the cytosol. 3-hydroxyacyl-CoA dehydrogenase (3-oxooctadecanoyl-CoA) (EC 1.1.1.35), encoded by NZ_KI912532_1_2270363_2272231.

Genes: NZ_KI912532_1_2268105_2269373, NZ_KI912532_1_2270363_2272231

Subsystem: cholesterol degradation to androstenedione I (cholesterol oxidase)